Fischerella-sp-NIES-3754 (paromita98/RECONSTRUCTION-OF-GENOME-SCALE-METABOLIC-MODEL): fatty acid beta-oxidation II (peroxisome)
Organism: an organism or community that the file does not name
60 reactions.

1. Succinyl-CoA:acetyl-CoA C-acyltransferase (rxn00598_c0), EC 2.3.1.9, 2.3.1.16
   CoA + 3-Oxoadipyl-CoA → Acetyl-CoA + Succinyl-CoA  (cytosol)

2. acetyl-CoA:propanoyl-CoA 2-C-acetyltransferase (rxn00676_c0), EC 2.3.1.9, 2.3.1.16
   Acetyl-CoA + Propionyl-CoA ⇌ CoA + 2-Methylacetoacetyl-CoA  (cytosol)

3. butanoyl-CoA:acetyl-CoA C-butanoyltransferase (rxn00874_c0), EC 2.3.1.9, 2.3.1.16
   Acetyl-CoA + Butyryl-CoA ⇌ CoA + 3-Oxohexanoyl-CoA  (cytosol)

4. (S)-Hydroxyhexanoyl-CoA:NAD+ oxidoreductase (rxn03249_c0), EC 1.1.1.35
   NAD + (S)-Hydroxyhexanoyl-CoA ⇌ H+ + NADH + 3-Oxohexanoyl-CoA  (cytosol)

5. Octanoyl-CoA:acetyl-CoA C-acyltransferase (rxn02680_c0), EC 2.3.1.9, 2.3.1.16
   Acetyl-CoA + Octanoyl-CoA ⇌ CoA + 3-Oxodecanoyl-CoA  (cytosol)

6. (S)-Hydroxydecanoyl-CoA:NAD+ oxidoreductase (rxn03244_c0), EC 1.1.1.35
   NAD + (S)-Hydroxydecanoyl-CoA ⇌ H+ + NADH + 3-Oxodecanoyl-CoA  (cytosol)

7. myristoyl-CoA:acetylCoA C-myristoyltransferase (rxn02804_c0), EC 2.3.1.9, 2.3.1.16
   Acetyl-CoA + Myristoyl-CoA ⇌ CoA + 3-Oxopalmitoyl-CoA  (cytosol)

8. (S)-3-Hydroxyhexadecanoyl-CoA:NAD+ oxidoreductase (rxn03239_c0), EC 1.1.1.35
   NAD + (S)-3-Hydroxyhexadecanoyl-CoA ⇌ H+ + NADH + 3-Oxopalmitoyl-CoA  (cytosol)

9. Decanoyl-CoA:acetyl-CoA C-acyltransferase (rxn03243_c0), EC 2.3.1.9, 2.3.1.16
   Acetyl-CoA + Decanoyl-CoA ⇌ CoA + 3-Oxododecanoyl-CoA  (cytosol)

10. (S)-3-Hydroxydodecanoyl-CoA:NAD+ oxidoreductase (rxn03242_c0), EC 1.1.1.35
   NAD + (S)-3-Hydroxydodecanoyl-CoA ⇌ H+ + NADH + 3-Oxododecanoyl-CoA  (cytosol)

11. Hexanoyl-CoA:acetyl-CoA C-acyltransferase (rxn03248_c0), EC 2.3.1.9, 2.3.1.16
   Acetyl-CoA + Hexanoyl-CoA ⇌ CoA + 3-Oxooctanoyl-CoA  (cytosol)

12. (S)-Hydroxyoctanoyl-CoA:NAD+ oxidoreductase (rxn03246_c0), EC 1.1.1.35
   NAD + (S)-Hydroxyoctanoyl-CoA ⇌ H+ + NADH + 3-Oxooctanoyl-CoA  (cytosol)

13. rxn03796 (rxn03796_c0), EC 2.3.1.9, 2.3.1.16
   CoA + Benzoyl acetyl-CoA ⇌ H+ + Acetyl-CoA + Benzoyl-CoA  (cytosol)

14. Acyl-CoA:acetyl-CoA C-acyltransferase (rxn05831_c0), EC 2.3.1.9, 2.3.1.16
   Acetyl-CoA + Acyl-CoA ⇌ CoA + 3-Oxoacyl-CoA  (cytosol)

15. (3S)-3-Hydroxyacyl-CoA:NAD+ oxidoreductase (rxn06037_c0), EC 1.1.1.35
   NAD + (S)-3-Hydroxyacyl-CoA ⇌ H+ + NADH + 3-Oxoacyl-CoA  (cytosol)

16. Lauroyl-CoA:acetyl-CoA C-acyltransferase (rxn06510_c0), EC 2.3.1.9, 2.3.1.16
   Acetyl-CoA + Lauroyl-CoA ⇌ CoA + 3-Oxotetradecanoyl-CoA  (cytosol)

17. (S)-3-Hydroxytetradecanoyl-CoA:NAD+ oxidoreductase (rxn06777_c0), EC 1.1.1.35
   H+ + NADH + 3-Oxotetradecanoyl-CoA → NAD + (S)-3-Hydroxytetradecanoyl-CoA  (cytosol)

18. (S)-3-Hydroxytetradecanoyl-CoA hydro-lyase (rxn03241_c0), EC 4.2.1.74
   (S)-3-Hydroxytetradecanoyl-CoA ⇌ H2O + (2E)-Tetradecenoyl-CoA  (cytosol)

19. rxn07681 (rxn07681_c0), EC 2.3.1.9, 2.3.1.16
   Acetyl-CoA + OPC6-CoA ⇌ CoA + 3-Oxo-OPC8-CoA  (cytosol)

20. rxn07680 (rxn07680_c0), EC 1.1.1.35
   NAD + 3-Hydroxy-OPC8-CoA ⇌ H+ + NADH + 3-Oxo-OPC8-CoA  (cytosol)

21. rxn07685 (rxn07685_c0), EC 2.3.1.9, 2.3.1.16
   Acetyl-CoA + OPC4-CoA ⇌ CoA + 3-Oxo-OPC6-CoA  (cytosol)

22. rxn07684 (rxn07684_c0), EC 1.1.1.35
   NAD + 3-Hydroxy-OPC6-CoA ⇌ H+ + NADH + 3-Oxo-OPC6-CoA  (cytosol)

23. rxn07689 (rxn07689_c0), EC 2.3.1.9, 2.3.1.16
   Acetyl-CoA + (+)-7-Isojasmonic acid CoA ⇌ CoA + 3-Oxo-OPC4-CoA  (cytosol)

24. rxn07688 (rxn07688_c0), EC 1.1.1.35
   NAD + 3-Hydroxy-OPC4-CoA ⇌ H+ + NADH + 3-Oxo-OPC4-CoA  (cytosol)

25. rxn07727 (rxn07727_c0), EC 2.3.1.9, 2.3.1.16
   Acetyl-CoA + (4Z,7Z,10Z,13Z,16Z,19Z)-Docosahexaenoyl-CoA ⇌ CoA + (6Z,9Z,12Z,15Z,18Z,21Z)-3-Oxotetracosahexa-6,9,12,15,18,21-enoyl-CoA  (cytosol)

26. rxn07743 (rxn07743_c0), EC 2.3.1.9, 2.3.1.16
   Acetyl-CoA + (4Z,7Z,10Z,13Z,16Z)-Docosapentaenoyl-CoA ⇌ CoA + (6Z,9Z,12Z,15Z,18Z)-3-Oxotetracosapenta-6,9,12,15,18-enoyl-CoA  (cytosol)

27. 7-methyl-3-oxo-6-octenoyl-CoA:acetyl-CoA C-acyltransferase (rxn07880_c0), EC 2.3.1.9, 2.3.1.16
   CoA + 7-Methyl-3-oxo-6-octenoyl-CoA ⇌ Acetyl-CoA + 5-Methylhex-4-enoyl-CoA  (cytosol)

28. 3-methylcrotonyl-CoA:acetyl-CoA C-acyltransferase (rxn07884_c0), EC 2.3.1.9, 2.3.1.16
   CoA + 5-Methyl-3-oxo-4-hexenoyl-CoA ⇌ H+ + Acetyl-CoA + Dimethylacryloyl-CoA  (cytosol)

29. 3-Hydroxyisopentyl-CoA hydro-lyase (rxn02888_c0), EC 4.2.1.17
   3-Hydroxyisovaleryl-CoA ⇌ H2O + H+ + Dimethylacryloyl-CoA  (cytosol)

30. (S)-3-Hydroxybutanoyl-CoA:NAD+ oxidoreductase (rxn01451_c0), EC 1.1.1.35
   NAD + (S)-3-Hydroxybutyryl-CoA ⇌ H+ + NADH + Acetoacetyl-CoA  (cytosol)

31. 3-Hydroxypropionyl-CoA hydro-lyase (rxn02181_c0), EC 4.2.1.116
   3-Hydroxypropanoyl-CoA ⇌ H2O + Acrylyl-CoA  (cytosol)

32. (S)-3-Hydroxydodecanoyl-CoA hydro-lyase (rxn02911_c0), EC 4.2.1.74
   (S)-3-Hydroxydodecanoyl-CoA ⇌ H2O + (2E)-Dodecenoyl-CoA  (cytosol)

33. (2S,3S)-3-Hydroxy-2-methylbutanoyl-CoA hydro-liase (rxn02934_c0), EC 4.2.1.17
   2-methyl-3-hydroxy-butyryl-CoA ⇌ H2O + Tiglyl-CoA  (cytosol)

34. Enoyl-CoA-hydratase-1 (rxn13450_c0), EC 4.2.1.17
   H2O + H+ + Tiglyl-CoA ⇌ 3-Hydroxy-2-methyl-butyryl-CoA  (cytosol)

35. (S)-3-Hydroxyisobutyryl-CoA hydro-lyase (rxn02949_c0), EC 4.2.1.17
   H2O + Methacrylyl-CoA ⇌ (S)-3-Hydroxyisobutyryl-CoA  (cytosol)

36. (S)-3-Hydroxyhexadecanoyl-CoA hydro-lyase (rxn03240_c0), EC 4.2.1.74
   (S)-3-Hydroxyhexadecanoyl-CoA ⇌ H2O + (2E)-Hexadecenoyl-CoA  (cytosol)

37. (S)-Hydroxydecanoyl-CoA hydro-lyase (rxn03245_c0), EC 4.2.1.74
   (S)-Hydroxydecanoyl-CoA ⇌ H2O + (2E)-Decenoyl-CoA  (cytosol)

38. (S)-Hydroxyoctanoyl-CoA hydro-lyase (rxn03247_c0), EC 4.2.1.74
   (S)-Hydroxyoctanoyl-CoA ⇌ H2O + (2E)-Octenoyl-CoA  (cytosol)

39. (S)-Hydroxyhexanoyl-CoA hydro-lyase (rxn03250_c0), EC 4.2.1.74
   (S)-Hydroxyhexanoyl-CoA ⇌ H2O + (2E)-Hexenoyl-CoA  (cytosol)

40. 3alpha,7alpha,24-trihydroxy-5beta-cholestanoyl-CoA:NAD+ oxidoreductase (rxn03287_c0), EC 1.1.1.35
   NAD + 3alpha,7alpha,24-Trihydroxy-5beta-cholestanoyl-CoA ⇌ H+ + NADH + 3alpha,7alpha-Dihydroxy-5beta-24-oxocholestanoyl-CoA  (cytosol)

41. acetyl-CoA C-acyltransferase, putative / 3-ketoacyl-CoA thiolase, putative (rxn03288_c0), EC 2.3.1.9, 2.3.1.16
   CoA + 3alpha,7alpha-Dihydroxy-5beta-24-oxocholestanoyl-CoA → Propionyl-CoA + Chenodeoxyglycocholoyl-CoA  (cytosol)

42. 3alpha,7alpha,12alpha,24-tetrahydroxy-5beta-cholestanoyl-CoA:NAD+ oxidoreductase (rxn03289_c0), EC 1.1.1.35
   NAD + 3alpha,7alpha,12alpha,24-Tetrahydroxy-5beta-cholestanoyl-CoA ⇌ H+ + NADH + 3alpha,7alpha,12alpha-Trihydroxy-5beta-24-oxocholestanoyl-CoA  (cytosol)

43. 3alpha,7alpha,12alpha,24-tetrahydroxy-5beta-cholestanoyl-CoA:NAD+ oxidoreductase (rxn15495_c0), EC 1.1.1.35
   NAD + (24R,25R)-3alpha,7alpha,12alpha,24-Tetrahydroxy-5beta-cholestan-26- oyl-CoA ⇌ H+ + NADH + 3alpha,7alpha,12alpha-Trihydroxy-5beta-24-oxocholestanoyl-CoA  (cytosol)

44. (3S)-3-Hydroxyacyl-CoA:NAD+ oxidoreductase (rxn03860_c0), EC 1.1.1.35
   NAD + (Hydroxymethylphenyl)succinyl-CoA ⇌ H+ + NADH + Benzoylsuccinyl-CoA  (cytosol)

45. cis-2-Methyl-5-isopropylhexa-2,5-dienoyl-CoA hydro-lyase (rxn04274_c0), EC 4.2.1.17
   H2O + cis-2-Methyl-5-isopropylhexa-2,5-dienoyl-CoA ⇌ 3-Hydroxy-2,6-dimethyl-5-methylene-heptanoyl-CoA  (cytosol)

46. trans-2-Methyl-5-isopropylhexa-2,5-dienoyl-CoA hydro-lyase (rxn04275_c0), EC 4.2.1.17
   H2O + trans-2-Methyl-5-isopropylhexa-2,5-dienoyl-CoA ⇌ 3-Hydroxy-2,6-dimethyl-5-methylene-heptanoyl-CoA  (cytosol)

47. (S)-3-hydroxyacyl-CoA:NAD+ oxidoreductase (rxn04750_c0), EC 1.1.1.35
   H+ + NADH + 3-Oxoadipyl-CoA → NAD + (3S)-3-Hydroxyadipyl-CoA  (cytosol)

48. (3S)-3-hydroxyacyl-CoA hydro-lyase (rxn04751_c0), EC 4.2.1.17
   H2O + 5-Carboxy-2-pentenoyl-CoA ⇌ H+ + (3S)-3-Hydroxyadipyl-CoA  (cytosol)

49. (3S)-3-Hydroxyacyl-CoA hydro-lyase (rxn06216_c0), EC 4.2.1.74
   (S)-3-Hydroxyacyl-CoA ⇌ H2O + trans-2-Enoyl-CoA  (cytosol)

50. (3R)-3-Hydroxyacyl-CoA hydro-lyase (rxn06347_c0), EC 4.2.1.17
   (R)-3-Hydroxyacyl-CoA ⇌ H2O + cis-2,3-Dehydroacyl-CoA  (cytosol)

51. rxn07679 (rxn07679_c0), EC 4.2.1.74
   3-Hydroxy-OPC8-CoA ⇌ H2O + trans-2-Enoyl-OPC8-CoA  (cytosol)

52. rxn07683 (rxn07683_c0), EC 4.2.1.74
   3-Hydroxy-OPC6-CoA ⇌ H2O + trans-2-Enoyl-OPC6-CoA  (cytosol)

53. rxn07687 (rxn07687_c0), EC 4.2.1.74
   3-Hydroxy-OPC4-CoA ⇌ H2O + trans-2-Enoyl-OPC4-CoA  (cytosol)

54. 3-hydroxy-5-methylhex-4-enoyl-CoA hydro-lyase (rxn07882_c0), EC 4.2.1.17
   H2O + (2E)-5-Methylhexa-2,4-dienoyl-CoA ⇌ 3-Hydroxy-5-methylhex-4-enoyl-CoA  (cytosol)

55. 3-hydroxy-5-methylhex-4-enoyl-CoA:NAD+ oxidoreductase (rxn07883_c0), EC 1.1.1.35
   NAD + 3-Hydroxy-5-methylhex-4-enoyl-CoA ⇌ H+ + NADH + 5-Methyl-3-oxo-4-hexenoyl-CoA  (cytosol)

56. 3-hydroxyacyl-CoA dehydratase (3-hydroxyoctadecanoyl-CoA) (rxn08413_c0), EC 4.2.1.17
   (S)-3-Hydroxyoctadecanoyl-CoA ⇌ H2O + (2E)-Octadecenoyl-CoA  (cytosol)

57. 3-hydroxyacyl-CoA dehydrogenase (3-oxooctadecanoyl-CoA) (rxn08700_c0), EC 1.1.1.35
   NAD + (S)-3-Hydroxyoctadecanoyl-CoA → H+ + NADH + 3-Oxostearoyl-CoA  (cytosol)

58. 3-ketoacyl-CoA thiolase (rxn08767_c0), EC 2.3.1.9, 2.3.1.16
   CoA + 3-Oxostearoyl-CoA → H+ + Acetyl-CoA + Palmitoyl-CoA  (cytosol)

59. Enoyl-CoA hydratase (rxn11152_c0), EC 4.2.1.17
   H2O + H+ + Methacrylyl-CoA ⇌ 3-Hydroxyisobutyryl-CoA  (cytosol)

60. 3-Hydroxy-2-methylpropanoate:NAD+ oxidoreductase (rxn15510_c0), EC 1.1.1.35
   NAD + (2R)-3-hydroxy-2-methylpropanoate ⇌ H+ + NADH + (2S)-2-methyl-3-oxopropanoate  (cytosol)